Histidine metabolism in Gordonibacter pamelaeae 7-10-1-b
Subsystem of Path2Models BMID000000142518, a genome-scale metabolic model of Gordonibacter pamelaeae 7-10-1-b. It holds 5 reactions and 5 genes.
The model assigns no subsystems; reactions are grouped by the KEGG pathway of their KEGG reaction, so a group may be only a fragment of its pathway. Arrows are two-way because the pipeline did not curate directions.

- H(+) + L-histidine zwitterion <=> CO(2) + histaminium in the intracellular. L-histidine carboxy-lyase (histamine-forming) (EC 4.1.1.22, 4.1.1.28), encoded by GPA_07450.
- L-histidinol(1+) + phosphate <=> L-histidinol phosphate(1-) + H2O in the intracellular. L-Histidinol-phosphate phosphohydrolase (EC 3.1.3.15), encoded by GPA_06400.
- 3-(imidazol-4-yl)-2-oxopropyl phosphate(2-) + L-glutamate <=> L-histidinol phosphate(1-) + 2-oxoglutarate in the intracellular. 5-Amino-2-oxopentanoate:2-oxoglutarate aminotransferase (EC 2.6.1.9), encoded by GPA_31930.
- 1-(5-phospho-D-ribosyl)-5-[(5-phospho-D-ribosylamino)methylideneamino]imidazole-4-carboxamide(4-) <=> 1-(5-phosphoribosyl)-5'-AMP + H2O in the intracellular. 1-(5-phospho-D-ribosyl)-AMP 1,6-hydrolase (EC 3.5.4.19), encoded by GPA_31870.
- H(+) + diphosphate(3-) + 1-(5-phosphoribosyl)-5'-AMP <=> 1-(5-phospho-D-ribosyl)-ATP + H2O in the intracellular. Phosphoribosyl-ATP pyrophosphohydrolase (EC 3.6.1.31), encoded by GPA_18270 or GPA_31870.